Pentose and glucuronate interconversions in Alistipes sp. Zagget8 (metagenomic species pangenome msp_1241)
Subsystem of Gut microbiome atlas model msp_1241, a genome-scale metabolic model of Alistipes sp. Zagget8 (metagenomic species pangenome msp_1241). It holds 11 reactions.
The model file names no subsystems; reactions are grouped by the subsystem or pathway that their identifiers have in BiGG, VMH, KEGG or MetaCyc, so a group may be only a fragment of its pathway.

1. UDPglucose:NAD+ oxidoreductase, EC 1.1.1.22
   H2O + 2 NAD + UDP-glucose -> 2 NADH + 3 H+ + UDPglucuronate  (cytosol)

2. D-Altronate hydro-lyase, EC 4.2.1.7
   D-Altronate -> H2O + 2-keto-3-deoxygluconate  (cytosol)

3. 2-Dehydro-3-deoxy-D-gluconate:NAD+ 5-oxidoreductase, EC 1.1.1.125, 1.1.1.127
   NADH + H+ + 2,5-Diketo-3-deoxy-D-gluconate -> NAD + 2-keto-3-deoxygluconate  (cytosol)

4. L-Arabinose ketol-isomerase, EC 5.3.1.4
   L-Arabinose <-> L-Ribulose  (cytosol)

5. L-Xylulose 1-phosphate lactaldehyde-lyase, EC 4.1.2.19
   L-Xylulose 1-phosphate -> Glycerone-phosphate + Glycolaldehyde  (cytosol)

6. D-Altronate:NAD+ 3-oxidoreductase, EC 1.1.1.58
   NAD + D-Altronate <-> NADH + H+ + D-Tagaturonate  (cytosol)

7. D-Galacturonate ketol-isomerase, EC 5.3.1.12
   D-Galacturonate <-> D-Tagaturonate  (cytosol)

8. D-mannonate hydro-lyase, EC 4.2.1.8
   D-Mannonate -> H2O + 2-keto-3-deoxygluconate  (cytosol)

9. rxn05122, EC 3.2.1.67
   H2O + Digalacturonate -> 2 D-Galacturonate  (cytosol)

10. beta-D-Glucuronoside glucuronosohydrolase, EC 3.2.1.31
   H2O + Glucuronide -> Alcohol + Glucuronate  (cytosol)

11. D-Glucuronate ketol-isomerase, EC 5.3.1.12
   Glucuronate <-> D-Fructuronate  (cytosol)